itaconate biosynthesis I in Arabidopsis thaliana
Subsystem of Arabidopsis_thaliana_SEED_model (SysBioInra/RBApy), a genome-scale metabolic model of Arabidopsis thaliana. It holds 3 reactions.
The model file names no subsystems; reactions are grouped by the subsystem or pathway that their identifiers have in BiGG, VMH, KEGG or MetaCyc, so a group may be only a fragment of its pathway.

1. CisAconEquiv
   cis-Aconitate [stroma_0] ⇌ cis-Aconitate [cytosol_0]
   Genes: unknown gene

2. CisAconEquiv
   cis-Aconitate [mitochondria_0] ⇌ cis-Aconitate [cytosol_0]
   Genes: unknown gene

3. CisAconEquiv
   cis-Aconitate [peroxisome_0] ⇌ cis-Aconitate [cytosol_0]
   Genes: unknown gene